Model Exported from COBRA Toolbox (arendma/COMMIT): Cysteine and methionine metabolism
Organism: Chlamydomonas reinhardtii
12 reactions and 12 genes.

- 2-Oxoglutarate + L-Cysteine <=> L-Glutamate + Mercaptopyruvate in the mitochondria. L-Cysteine:2-oxoglutarate aminotransferase (EC 2.6.1.1, 2.6.1.3), encoded by Cre02.g097900.t1.2 or Cre09.g387726.t1.1 or Cre06.g257950.t1.2 or Cre02.g147302.t1.1.
- HSO3- + Mercaptopyruvate <=> Pyruvate + Thiosulfate in the mitochondria. 3-Mercaptopyruvate:sulfite sulfurtransferase, encoded by Cre13.g607050.t1.2.
- O-Acetyl-L-serine + Thiosulfate => Acetate + H+ + S-Sulfo-L-cysteine in the mitochondria. O3-Acetyl-L-serine acetate-lyase (adding hydrogen sulfide), mitochondria (EC 2.5.1.47), encoded by Cre16.g685550.t1.2 or Cre03.g172850.t1.2 or Cre08.g367600.t1.2.
- 3-Sulfinopyruvate + H2O => HSO3- + Pyruvate in the chloroplast. 3-sulfinopyruvate hydrolase (spontaneous), chloroplast (EC 3.13.1), no gene assigned.
- 3-Sulfinopyruvate + H2O => HSO3- + Pyruvate in the mitochondria. 3-sulfinopyruvate hydrolase (spontaneous), mitochondria (EC 3.13.1), no gene assigned.
- O-Acetyl-L-serine + Thiosulfate => Acetate + H+ + S-Sulfo-L-cysteine in the cytosol. O3-Acetyl-L-serine acetate-lyase (adding hydrogen sulfide), cytosol (EC 2.5.1.47), encoded by Cre16.g664250.t1.2 or Cre16.g685550.t1.2 or Cre03.g172850.t1.2 or Cre08.g367600.t1.2 or Cre03.g144627.t1.1.
- O-Acetyl-L-serine + Thiosulfate => Acetate + H+ + S-Sulfo-L-cysteine in the chloroplast. O3-Acetyl-L-serine acetate-lyase (adding hydrogen sulfide), chloroplast (EC 2.5.1.47), encoded by Cre16.g685550.t1.2 or Cre03.g172850.t1.2 or Cre03.g144627.t1.1.
- L-Cysteine + O-Succinyl-L-homoserine => L-Cystathionine + H+ + Succinate in the chloroplast. O-Succinyl-L-homoserine succinate-lyase (adding cysteine) (EC 2.5.1.48), encoded by Cre03.g144627.t1.1.
- H2O + O-Succinyl-L-homoserine => 2-Oxobutanoate + H+ + Ammonium + Succinate in the chloroplast. O-Succinyl-L-homoserine succinate-lyase (deaminating;2-oxobutanoate-forming) (EC 2.5.1.48, 4.2.99.9, 4.3.1), encoded by Cre03.g144627.t1.1.
- D-Cysteine + H2O => H+ + Hydrogen sulfide + Ammonium + Pyruvate in the mitochondria. D-cysteine sulfide-lyase (deaminating; pyruvate-forming), mitochondria, encoded by Cre07.g319320.t1.1 or Cre07.g319400.t1.2.
- D-Cysteine + H2O => H+ + Hydrogen sulfide + Ammonium + Pyruvate in the chloroplast. D-cysteine sulfide-lyase (deaminating; pyruvate-forming), chloroplast, encoded by Cre07.g319320.t1.1 or Cre07.g319400.t1.2.
- Hydrogen sulfide + O-Succinyl-L-homoserine => L-Homocysteine + Succinate in the chloroplast. O-succinyl-L-homoserine succinate-lyase (adding hydrogen sulfide) (EC 2.5.1.-, 2.5.1.48), encoded by Cre03.g144627.t1.1.

Genes: Cre02.g097900.t1.2, Cre09.g387726.t1.1, Cre06.g257950.t1.2, Cre02.g147302.t1.1, Cre13.g607050.t1.2, Cre16.g664250.t1.2, Cre16.g685550.t1.2, Cre03.g172850.t1.2, Cre08.g367600.t1.2, Cre03.g144627.t1.1, Cre07.g319320.t1.1, Cre07.g319400.t1.2